Valine, leucine, and isoleucine metabolism in an organism or community that the file does not name
Subsystem of 1334_or_mb1_mdr_rdr_dp_mb2_lib_bz_fix (JorgeAEP/JorgeEspejel_MasterThesis), a genome-scale metabolic model of an organism or community that the file does not name. It holds 23 reactions and 22 genes.
The model file names no subsystems; reactions are grouped by the subsystem or pathway that their identifiers have in BiGG, VMH, KEGG or MetaCyc, so a group may be only a fragment of its pathway.

- (S)-3-Hydroxyisobutyryl-CoA + H2O → 3-Hydroxy-2-methylpropanoate + Coenzyme A + H+ in the cytosol. 3-hydroxyisobutyryl-CoA hydrolase (EC 3.1.2.4), encoded by BIPGIN_01082.
- 3-Hydroxy-2-methylpropanoate + Nicotinamide adenine dinucleotide → H+ + (S)-Methylmalonate semialdehyde + Nicotinamide adenine dinucleotide - reduced in the cytosol. 3-hydroxyisobutyrate dehydrogenase (EC 1.1.1.35), encoded by BIPGIN_00186 or BIPGIN_01223.
- L-Alanine + (S)-Methylmalonate semialdehyde ⇌ L-3-Amino-isobutanoate + Pyruvate in the cytosol. L 3 aminoisobutyrate transaminase, no gene assigned.
- 2-Oxobutanoate + H+ + Pyruvate → (S)-2-Aceto-2-hydroxybutanoate + CO2 in the cytosol. 2-aceto-2-hydroxybutanoate synthase (EC 2.2.1.6), encoded by BIPGIN_00528 or BIPGIN_02229 or BIPGIN_03306 or BIPGIN_04087 or BIPGIN_04670 or (BIPGIN_03307 and BIPGIN_04670).
- (S)-2-Aceto-2-hydroxybutanoate + H+ + Nicotinamide adenine dinucleotide phosphate - reduced ⇌ (R)-2,3-Dihydroxy-3-methylpentanoate + Nicotinamide adenine dinucleotide phosphate in the cytosol. Ketol-acid reductoisomerase (2-Acetolactate) (EC 1.1.1.86), encoded by BIPGIN_03308.
- (R)-2,3-Dihydroxy-3-methylpentanoate → (S)-3-Methyl-2-oxopentanoate + H2O in the cytosol. Dihydroxy-acid dehydratase (2,3-dihydroxy-3-methylpentanoate) (EC 4.2.1.9), encoded by BIPGIN_03305.
- 2-Oxoglutarate + L-Isoleucine ⇌ (S)-3-Methyl-2-oxopentanoate + L-Glutamate in the cytosol. Isoleucine transaminase (EC 2.6.1.42), encoded by BIPGIN_03316.
- 2-Oxoglutarate + L-Leucine ⇌ 4-Methyl-2-oxopentanoate + L-Glutamate in the cytosol. Leucine transaminase (EC 2.6.1.42, 2.6.1.6, 2.6.1.67), encoded by BIPGIN_03316.
- 2-Oxoglutarate + L-Valine ⇌ 3-Methyl-2-oxobutanoate + L-Glutamate in the cytosol. Valine transaminase (EC 2.6.1.42, 2.6.1.6), encoded by BIPGIN_00133 or BIPGIN_03316.
- 3-Methyl-2-oxobutanoate + Acetyl-CoA + H2O → 3-Carboxy-3-hydroxy-4-methylpentanoate + Coenzyme A + H+ in the cytosol. 2-isopropylmalate synthase (EC 2.3.3.13), encoded by BIPGIN_03645.
- 2-Isopropylmaleate + H2O ⇌ 3-Carboxy-3-hydroxy-4-methylpentanoate in the cytosol. 2-isopropylmalate hydratase (EC 4.2.1.33), encoded by BIPGIN_03328 and BIPGIN_03329.
- 3-Methyl-2-oxobutanoate + L-Alanine ⇌ Pyruvate + L-Valine in the cytosol. Valine-pyruvate aminotransferase (EC 2.6.1.66), encoded by BIPGIN_01702.
- H+ + 2 Pyruvate → (S)-2-Acetolactate + CO2 in the cytosol. Acetolactate synthase (EC 2.2.1.6), encoded by BIPGIN_00528 or BIPGIN_02229 or BIPGIN_04087 or BIPGIN_04670 or (BIPGIN_03306 and BIPGIN_03307).
- (R)-2,3-Dihydroxy-3-methylbutanoate + Nicotinamide adenine dinucleotide phosphate ⇌ (S)-2-Acetolactate + H+ + Nicotinamide adenine dinucleotide phosphate - reduced in the cytosol. Ketol-acid reductoisomerase (2,3-dihydroxy-3-methylbutanoate) (EC 1.1.1.383, 1.1.1.86), encoded by BIPGIN_03308.
- 2 Isobutyryl-CoA + O2 → 2 2-Methylprop-2-enoyl-CoA + 2 H2O in the cytosol. Acyl CoA dehydrogenase  isobutyryl CoA (EC 1.3.99.2), encoded by BIPGIN_03715.
- (R)-2,3-Dihydroxy-3-methylbutanoate → 3-Methyl-2-oxobutanoate + H2O in the cytosol. Dihydroxy-acid dehydratase (2,3-dihydroxy-3-methylbutanoate) (EC 4.2.1.9), encoded by BIPGIN_03305.
- 3-Carboxy-2-hydroxy-4-methylpentanoate + Nicotinamide adenine dinucleotide → 3-Carboxy-4-methyl-2-oxopentanoate + H+ + Nicotinamide adenine dinucleotide - reduced in the cytosol. 3-isopropylmalate dehydrogenase (EC 1.1.1.85), encoded by BIPGIN_03315 or BIPGIN_04053.
- 3-Carboxy-4-methyl-2-oxopentanoate + H+ → 4-Methyl-2-oxopentanoate + CO2 in the cytosol. 2-Oxo-4-methyl-3-carboxypentanoate decarboxylation (EC 1.1.1.85), spontaneous (no gene).
- 3-Carboxy-2-hydroxy-4-methylpentanoate ⇌ 2-Isopropylmaleate + H2O in the cytosol. 3-isopropylmalate dehydratase (EC 4.2.1.33), encoded by BIPGIN_03328 and BIPGIN_03329.
- 3-Methylbutanoic acid + ATP + Coenzyme A → AMP + Isovaleryl-CoA + Diphosphate in the cytosol. Isovaleryl CoA synthetase, no gene assigned.
- 2-Methyl-3-oxopropanoate + Coenzyme A + Nicotinamide adenine dinucleotide → CO2 + Nicotinamide adenine dinucleotide - reduced + Propanoyl-CoA in the cytosol. Methylmalonate semialdehyde dehydrogenase (EC 1.2.1.27), encoded by BIPGIN_01083.
- L-Threonine → 2-Oxobutanoate + Ammonium in the cytosol. L-threonine deaminase (EC 4.3.1.19), encoded by BIPGIN_00347 or BIPGIN_00528.
- 2-Oxobutanoate + Hydroxy ethyl Thiamin diphosphate → (S)-2-Aceto-2-hydroxybutanoate + Thiamine diphosphate in the cytosol. Isoleucine biosynthesi step i, encoded by BIPGIN_00528 or BIPGIN_02229 or BIPGIN_04670.

Genes: BIPGIN_01082, BIPGIN_00528, BIPGIN_02229, BIPGIN_03306, BIPGIN_04087, BIPGIN_04670, BIPGIN_03307, BIPGIN_03715, BIPGIN_03305, BIPGIN_00186, BIPGIN_01223, BIPGIN_03316, BIPGIN_03315, BIPGIN_04053, BIPGIN_03328, BIPGIN_03329, BIPGIN_03645, BIPGIN_03308, BIPGIN_01083, BIPGIN_00347, BIPGIN_00133, BIPGIN_01702